Pentose phosphate pathway in Escherichia coli str. K-12 substr. MG1655
Subsystem of iML1515_standlized (Lactobacillus_reuteri_MM41A_GEM), a genome-scale metabolic model of Escherichia coli str. K-12 substr. MG1655. It holds 12 reactions and 14 genes.
The model file names no subsystems; reactions are grouped by the subsystem or pathway that their identifiers have in BiGG, VMH, KEGG or MetaCyc, so a group may be only a fragment of its pathway.

- D-Glucose 6-phosphate + NADP+ <=> 6-phospho-D-glucono-1,5-lactone + H+ + NADPH in the cytosol. Glucose 6-phosphate dehydrogenase (EC 1.1.1.363, 1.1.1.49), encoded by zwf.
- 6-phospho-D-glucono-1,5-lactone + H2O => 6-Phospho-D-gluconate + H+ in the cytosol. 6-phosphogluconolactonase (EC 3.1.1.31), encoded by pgl.
- 6-Phospho-D-gluconate => 2-Dehydro-3-deoxy-D-gluconate 6-phosphate + H2O in the cytosol. 6-phosphogluconate dehydratase (EC 4.2.1.12), encoded by edd.
- 2-Dehydro-3-deoxy-D-gluconate 6-phosphate => Glyceraldehyde 3-phosphate + Pyruvate in the cytosol. 2-dehydro-3-deoxy-phosphogluconate aldolase (EC 4.1.2.14, 4.1.2.55), encoded by eda.
- Glyceraldehyde 3-phosphate + Sedoheptulose 7-phosphate <=> D-Erythrose 4-phosphate + D-Fructose 6-phosphate in the cytosol. Transaldolase (EC 2.2.1.2), encoded by talB or talA.
- Sedoheptulose 1,7-bisphosphate <=> Dihydroxyacetone phosphate + D-Erythrose 4-phosphate in the cytosol. Sedoheptulose 1,7-bisphosphate D-glyceraldehyde-3-phosphate-lyase (EC 4.1.2.-, 4.1.2.13), encoded by fbaA.
- D-Erythrose 4-phosphate + D-Xylulose 5-phosphate <=> D-Fructose 6-phosphate + Glyceraldehyde 3-phosphate in the cytosol. Transketolase (EC 2.2.1.1), encoded by tktA or tktB.
- Alpha-D-Ribose 5-phosphate + D-Xylulose 5-phosphate <=> Glyceraldehyde 3-phosphate + Sedoheptulose 7-phosphate in the cytosol. Transketolase (EC 2.2.1.1), encoded by tktA or tktB.
- ATP + Sedoheptulose 7-phosphate => ADP + H+ + Sedoheptulose 1,7-bisphosphate in the cytosol. Phosphofructokinase (s7p) (EC 2.7.1.-, 2.7.1.11), encoded by pfkA.
- 6-Phospho-D-gluconate + NADP+ => CO2 + NADPH + D-Ribulose 5-phosphate in the cytosol. Phosphogluconate dehydrogenase (EC 1.1.1.351, 1.1.1.44), encoded by gnd.
- D-Ribulose 5-phosphate <=> D-Xylulose 5-phosphate in the cytosol. Ribulose 5-phosphate 3-epimerase (EC 5.1.3.1), encoded by rpe.
- Alpha-D-Ribose 5-phosphate <=> D-Ribulose 5-phosphate in the cytosol. Ribose-5-phosphate isomerase (EC 5.3.1.6), encoded by rpiA or rpiB.

Genes: pfkA, eda, pgl, rpe, talB, talA, tktA, tktB, edd, gnd, zwf, fbaA, rpiA, rpiB